Rectum.out.p_ctg.gfa.seq.fa.len.linear.fa.bin.1271 (ParkinsonLab/ChickenGIT_modeling): palmitate biosynthesis I (type I fatty acid synthase)
Organism: an organism or community that the file does not name
40 reactions and 6 genes.

reaction | equation | compartment | EC | gene rule | PMID
Butyryl-[acyl-carrier protein]:malonyl-CoA C-acyltransferase(decarboxylating, oxoacyl- and enoyl-reducing) | H+ + NADH + But-2-enoyl-[acyl-carrier protein] => NAD + Butyryl-ACP | cytosol | 2.3.1.85, 2.3.1.86 | sequence_1_449781_450443 or sequence_1_455707_456465 or sequence_1_931635_930046 | -
butyryl-[acyl-carrier protein]:malonyl-[acyl-carrier-protein] C-acyltransferase (decarboxylating) | H+ + Butyryl-ACP + Malonyl-acyl-carrierprotein- => CO2 + 3-Oxohexanoyl-[acp] + ACP | cytosol | 2.3.1.179, 2.3.1.41 | sequence_1_449781_450443 or sequence_1_450465_451688 or sequence_1_931635_930046 | -
(3R)-3-Hydroxyhexanoyl-[acyl-carrier-protein]:NADP+ oxidoreductase | NADP + D-3-Hydroxyhexanoyl-[acp] <=> H+ + NADPH + 3-Oxohexanoyl-[acp] | cytosol | 2.3.1.85, 2.3.1.86 | sequence_1_449781_450443 or sequence_1_931635_930046 | -
acetyl-CoA:[acyl-carrier-protein] S-acetyltransferase | Acetyl-CoA + ACP <=> CoA + Acetyl-ACP | cytosol | 2.3.1.85, 2.3.1.86 | sequence_1_449781_450443 or sequence_1_931635_930046 | -
Acyl-[acyl-carrier-protein]:malonyl-[acyl-carrier-protein] C-acyltransferase (decarboxylating) | H+ + Malonyl-acyl-carrierprotein- + Acetyl-ACP => CO2 + Acetoacetyl-ACP + ACP | cytosol | 2.3.1.179, 2.3.1.41 | sequence_1_449781_450443 or sequence_1_450465_451688 or sequence_1_931635_930046 | -
(3R)-3-Hydroxybutanoyl-[acyl-carrier protein]:NADP+ oxidoreductase | NADP + (R)-3-Hydroxybutanoyl-[acyl-carrier protein] <=> H+ + NADPH + Acetoacetyl-ACP | cytosol | 2.3.1.85, 2.3.1.86 | sequence_1_449781_450443 or sequence_1_931635_930046 | -
Malonyl-CoA:[acyl-carrier-protein] S-malonyltransferase | Malonyl-CoA + ACP => CoA + Malonyl-acyl-carrierprotein- | cytosol | 2.3.1.39 | sequence_1_448756_449673 or sequence_1_449781_450443 or sequence_1_931635_930046 | -
Octanoyl-[acyl-carrier protein]:malonyl-[acyl-carrier-protein] C-acyltransferase (decarboxylating) | H+ + Octanoyl-ACP + Malonyl-acyl-carrierprotein- => CO2 + 3-oxodecanoyl-acp + ACP | cytosol | 2.3.1.179, 2.3.1.41 | sequence_1_449781_450443 or sequence_1_450465_451688 or sequence_1_931635_930046 | -
(3R)-3-Hydroxydecanoyl-[acyl-carrier-protein]:NADP+ oxidoreductase | H+ + NADPH + 3-oxodecanoyl-acp => NADP + (R)-3-Hydroxydecanoyl-[acyl-carrier protein] | cytosol | 2.3.1.85, 2.3.1.86 | sequence_1_449781_450443 or sequence_1_931635_930046 | -
(3R)-3-Hydroxybutanoyl-[acyl-carrier-protein] hydro-lyase | (R)-3-Hydroxydecanoyl-[acyl-carrier protein] <=> H2O + (2E)-Decenoyl-[acp] | cytosol | 2.3.1.85, 2.3.1.86 | sequence_1_449781_450443 or sequence_1_931635_930046 | -
Decanoyl-[acyl-carrier protein]:malonyl-CoA C-acyltransferase(decarboxylating, oxoacyl- and enoyl-reducing) | H+ + NADH + (2E)-Decenoyl-[acp] => NAD + Decanoyl-ACP | cytosol | 2.3.1.85, 2.3.1.86 | sequence_1_449781_450443 or sequence_1_455707_456465 or sequence_1_931635_930046 | -
Decanoyl-[acyl-carrier protein]:malonyl-[acyl-carrier-protein] C-acyltransferase (decarboxylating) | H+ + Decanoyl-ACP + Malonyl-acyl-carrierprotein- => CO2 + 3-oxododecanoyl-acp + ACP | cytosol | 2.3.1.179, 2.3.1.41 | sequence_1_449781_450443 or sequence_1_450465_451688 or sequence_1_931635_930046 | -
(3R)-3-Hydroxydodecanoyl-[acyl-carrier-protein]:NADP+ oxidoreductase | NADP + D-3-Hydroxydodecanoyl-[acp] <=> H+ + NADPH + 3-oxododecanoyl-acp | cytosol | 2.3.1.85, 2.3.1.86 | sequence_1_449781_450443 or sequence_1_931635_930046 | -
fatty-acyl-ACP hydrolase | H2O + Decanoyl-ACP => H+ + ACP + Decanoate | cytosol | 3.1.2.14 | - | -
Decanoyl-[acyl-carrier protein]:malonyl-CoA C-acyltransferase(decarboxylating, oxoacyl- and enoyl-reducing and thioester-hydrolysing) | H+ + NADPH + (2E)-Decenoyl-[acp] => NADP + Decanoyl-ACP | cytosol | 2.3.1.86, 2.3.1.85 | sequence_1_449781_450443 or sequence_1_455707_456465 | -
Tetradecanoyl-[acyl-carrier protein]:malonyl-[acyl-carrier-protein] C-acyltransferase (decarboxylating) | H+ + Myristoyl-ACP + Malonyl-acyl-carrierprotein- => CO2 + 3-oxohexadecanoyl-acp + ACP | cytosol | 2.3.1.179, 2.3.1.41 | sequence_1_449781_450443 or sequence_1_450465_451688 or sequence_1_931635_930046 | -
(3R)-3-Hydroxypalmitoyl-[acyl-carrier-protein]:NADP+ oxidoreductase | NADP + R-3-hydroxypalmitoyl-acyl-carrierprotein- <=> H+ + NADPH + 3-oxohexadecanoyl-acp | cytosol | 2.3.1.85, 2.3.1.86 | sequence_1_449781_450443 or sequence_1_931635_930046 | -
dodecanoyl-[acyl-carrier-protein]:malonyl-[acyl-carrier-protein] C-acyltransferase (decarboxylating) | H+ + Dodecanoyl-ACP + Malonyl-acyl-carrierprotein- => CO2 + 3-oxotetradecanoyl-acp + ACP | cytosol | 2.3.1.179, 2.3.1.41 | sequence_1_449781_450443 or sequence_1_450465_451688 or sequence_1_931635_930046 | -
(3R)-3-Hydroxytetradecanoyl-[acyl-carrier-protein]:NADP+ oxidoreductase | NADP + HMA <=> H+ + NADPH + 3-oxotetradecanoyl-acp | cytosol | 2.3.1.85, 2.3.1.86 | sequence_1_449781_450443 or sequence_1_931635_930046 | -
hexanoyl-[acyl-carrier protein]:malonyl-[acyl-carrier-protein] C-acyltransferase (decarboxylating) | H+ + Hexanoyl-ACP + Malonyl-acyl-carrierprotein- => CO2 + 3-oxooctanoyl-acp + ACP | cytosol | 2.3.1.179, 2.3.1.41 | sequence_1_449781_450443 or sequence_1_450465_451688 or sequence_1_931635_930046 | -
(3R)-3-Hydroxyoctanoyl-[acyl-carrier-protein]:NADP+ oxidoreductase | NADP + (R)-3-Hydroxyoctanoyl-[acyl-carrier protein] <=> H+ + NADPH + 3-oxooctanoyl-acp | cytosol | 2.3.1.85, 2.3.1.86 | sequence_1_449781_450443 or sequence_1_931635_930046 | -
Dodecanoyl-[acyl-carrier protein]:malonyl-CoA C-acyltransferase(decarboxylating, oxoacyl- and enoyl-reducing) | H+ + NADH + (2E)-Dodecenoyl-[acp] => NAD + Dodecanoyl-ACP | cytosol | 2.3.1.85, 2.3.1.86 | sequence_1_449781_450443 or sequence_1_455707_456465 or sequence_1_931635_930046 | -
Dodecanoyl-[acyl-carrier-protein] hydrolase | H2O + Dodecanoyl-ACP => H+ + ACP + ddca | cytosol | 3.1.2.21 | sequence_1_1069563_1067371 | -
(3R)-3-Hydroxybutanoyl-[acyl-carrier-protein] hydro-lyase | D-3-Hydroxyhexanoyl-[acp] <=> H2O + (2E)-Hexenoyl-[acp] | cytosol | 2.3.1.85, 2.3.1.86 | sequence_1_449781_450443 or sequence_1_931635_930046 | -
Hexanoyl-[acyl-carrier protein]:malonyl-CoA C-acyltransferase(decarboxylating, oxoacyl- and enoyl-reducing) | H+ + NADH + (2E)-Hexenoyl-[acp] => NAD + Hexanoyl-ACP | cytosol | 2.3.1.85, 2.3.1.86 | sequence_1_449781_450443 or sequence_1_455707_456465 or sequence_1_931635_930046 | -
Hexanoyl-[acyl-carrier protein]:oxoacyl- and enoyl-reducing and thioester-hydrolysing) | H+ + NADPH + (2E)-Hexenoyl-[acp] => NADP + Hexanoyl-ACP | cytosol | 2.3.1.86, 2.3.1.85 | sequence_1_449781_450443 or sequence_1_455707_456465 | -
(3R)-3-Hydroxypalmitoyl-[acyl-carrier-protein] hydro-lyase | R-3-hydroxypalmitoyl-acyl-carrierprotein- <=> H2O + (2E)-Hexadecenoyl-[acp] | cytosol | 2.3.1.85, 2.3.1.86 | sequence_1_449781_450443 or sequence_1_931635_930046 | -
Hexadecanoyl-[acyl-carrier protein]:malonyl-CoA C-acyltransferase(decarboxylating, oxoacyl- and enoyl-reducing) | H+ + NADH + (2E)-Hexadecenoyl-[acp] => NAD + hexadecanoyl-acp | cytosol | 2.3.1.85, 2.3.1.86 | sequence_1_449781_450443 or sequence_1_455707_456465 or sequence_1_931635_930046 | -
Hexadecanoyl-[acyl-carrier protein:malonyl-CoA C-acyltransferase(decarboxylating, oxoacyl- and enoyl-reducing and thioester-hydrolysing) | H+ + NADPH + (2E)-Hexadecenoyl-[acp] => NADP + hexadecanoyl-acp | cytosol | 2.3.1.86, 2.3.1.85 | sequence_1_449781_450443 or sequence_1_455707_456465 | -
(3R)-3-Hydroxybutanoyl-[acyl-carrier-protein] hydro-lyase | (R)-3-Hydroxyoctanoyl-[acyl-carrier protein] => H2O + (2E)-Octenoyl-[acp] | cytosol | 2.3.1.85, 2.3.1.86 | sequence_1_449781_450443 or sequence_1_931635_930046 | -
Octanoyl-[acyl-carrier protein]:malonyl-CoA C-acyltransferase(decarboxylating, oxoacyl- and enoyl-reducing) | H+ + NADH + (2E)-Octenoyl-[acp] => NAD + Octanoyl-ACP | cytosol | 2.3.1.85, 2.3.1.86 | sequence_1_449781_450443 or sequence_1_455707_456465 or sequence_1_931635_930046 | -
fatty-acyl-ACP hydrolase | H2O + Octanoyl-ACP => H+ + ACP + octanoate | cytosol | 3.1.2.14 | - | -
Octanoyl-[acyl-carrier protein]:malonyl-CoA C-acyltransferase(decarboxylating, oxoacyl- and enoyl-reducing and thioester-hydrolysing) | H+ + NADPH + (2E)-Octenoyl-[acp] => NADP + Octanoyl-ACP | cytosol | 2.3.1.86, 2.3.1.85 | sequence_1_449781_450443 or sequence_1_455707_456465 | -
(3R)-3-Hydroxypalmitoyl-[acyl-carrier-protein] hydro-lyase | HMA <=> H2O + (2E)-Tetradecenoyl-[acp] | cytosol | 2.3.1.85, 2.3.1.86 | sequence_1_449781_450443 or sequence_1_931635_930046 | -
Tetradecanoyl-[acyl-carrier protein]:malonyl-CoA C-acyltransferase(decarboxylating, oxoacyl- and enoyl-reducing) | H+ + NADH + (2E)-Tetradecenoyl-[acp] => NAD + Myristoyl-ACP | cytosol | 2.3.1.85, 2.3.1.86 | sequence_1_449781_450443 or sequence_1_455707_456465 or sequence_1_931635_930046 | -
fatty-acyl-ACP hydrolase | H2O + Myristoyl-ACP => H+ + ACP + Myristic acid | cytosol | 3.1.2.14 | - | -
Tetradecanoyl-[acyl-carrier protein]:malonyl-CoA C-acyltransferase(decarboxylating, oxoacyl- and enoyl-reducing and thioester-hydrolysing) | H+ + NADPH + (2E)-Tetradecenoyl-[acp] => NADP + Myristoyl-ACP | cytosol | 2.3.1.86, 2.3.1.85 | sequence_1_449781_450443 or sequence_1_455707_456465 | -
Dodecanoyl-[acyl-carrier protein]: malonyl-CoA C-acyltransferase(decarboxylating, oxoacyl- and enoyl-reducing and thioester-hydrolysing) | H+ + NADPH + (2E)-Dodecenoyl-[acp] => NADP + Dodecanoyl-ACP | cytosol | 2.3.1.86, 2.3.1.85 | sequence_1_449781_450443 or sequence_1_455707_456465 | -
fatty-acyl-ACP hydrolase | H2O + Octadecanoyl-ACP => H+ + ACP + ocdca | cytosol | 3.1.2.14 | - | -
RXN-9548 | H2O + Stearoyl-[acyl-carrier protein] => H+ + ACP + ocdca | cytosol | 3.1.2.14 | - | -

Genes: sequence_1_449781_450443, sequence_1_455707_456465, sequence_1_931635_930046, sequence_1_450465_451688, sequence_1_448756_449673, sequence_1_1069563_1067371